KBase model GCF_000008365.1: D-Arginine and D-ornithine metabolism
Organism: Mycoplasma mobile 163K
3 reactions.
The model file names no subsystems; reactions are grouped by the subsystem or pathway that their identifiers have in BiGG, VMH, KEGG or MetaCyc, so a group may be only a fragment of its pathway.

- NADPH + NH3 + H+ + 2-Amino-4-oxopentanoate -> H2O + NADP + 2,4-Diaminopentanoate in the cytosol. D-threo-2,4-diaminopentanoate:NADP+ oxidoreductase(deaminating) (EC 1.4.1.12), no gene assigned. KEGG R04201.
- 2,4-Diaminopentanoate -> D-Ornithine in the cytosol. D-Ornithine 4,5-aminomutase (EC 5.4.3.5), no gene assigned. KEGG R02461.
- D-Ornithine -> Ornithine in the cytosol. ornithine racemase (EC 5.1.1.10, 5.1.1.12, 5.1.1.9), no gene assigned. KEGG R00672.